One subsystem of Homo sapiens (draeger-lab/SBTabEditor), a genome-scale metabolic model of Homo sapiens: 6 reactions and 2 genes.

reaction | equation | compartment | EC | gene rule | PMID
Thiamin pyrophosphatase, mitochondrial | H2O + Thiamine diphosphate -> H+ + Phosphate + Thiamin monophosphate | mitochondria | 3.6.1.-, 3.6.1.15 | - | -
Thiamin pyrophosphatase | H2O + Thiamine diphosphate -> H+ + Phosphate + Thiamin monophosphate | cytosol | 3.6.1.-, 3.6.1.15 | - | -
Thiamin phosphatase | H2O + Thiamin monophosphate -> Phosphate + Thiamin | cytosol | 3.1.3.1, 3.1.3.100, 3.1.3.2 | - | -
Thiamine diphosphokinase | ATP + Thiamin -> AMP + H+ + Thiamine diphosphate | cytosol | 2.7.6.2 | TPK1 | -
Thiamine diphosphate kinase | ATP + Thiamine diphosphate -> ADP + Thiamin triphosphate | cytosol | 2.7.4.15, 2.7.6.2 | - | -
Thiamine-triphosphatase | H2O + Thiamin triphosphate -> H+ + Phosphate + Thiamine diphosphate | cytosol | 3.6.1.28 | THTPA | -

Subsystem: Thiamine metabolism